phosphatidylethanolamine biosynthesis II in an organism or community that the file does not name
Subsystem of alpha_day_rs (Subasree514/Flux_Simulations), a genome-scale metabolic model of an organism or community that the file does not name. It holds 3 reactions.

1. 2.7.7.14-RXN
   CTP + PHOSPHORYL-ETHANOLAMINE + H+ => CDP-ETHANOLAMINE + PPi  (mitochondrion)

2. ETHANOLAMINEPHOSPHOTRANSFERASE-RXN:Ethanolaminephosphotransferase, EC 2.7.8.1
   CDP-ETHANOLAMINE [mitochondrion] + 1,2-Diacyl-sn-glycerol [endoplasmic reticulum] => CMP [mitochondrion] + L-1-PHOSPHATIDYL-ETHANOLAMINE [endoplasmic reticulum] + H+ [cytoplasm]

3. ETHANOLAMINE-KINASE-RXN:Ethanolamine kinase, EC 2.7.1.82
   ATP + ETHANOL-AMINE => ADP + PHOSPHORYL-ETHANOLAMINE + H+  (cytoplasm)